Fatty acid degradation in Nitrosococcus oceani (strain ATCC 19707 / NCIMB 11848)
Subsystem of Path2Models BMID000000140901, a genome-scale metabolic model of Nitrosococcus oceani (strain ATCC 19707 / NCIMB 11848). It holds 34 reactions and 18 genes.
The model assigns no subsystems; reactions are grouped by the KEGG pathway of their KEGG reaction, so a group may be only a fragment of its pathway. Arrows are two-way because the pipeline did not curate directions.

- H(+) + palmitoyl-CoA + FAD <-> H(+) + FADH2 + (E)-hexadec-2-enoyl-CoA in the intracellular. Palmitoyl-CoA:oxygen 2-oxidoreductase (EC 1.3.3.6, 1.3.8.7, 1.3.8.8, 1.3.8.9, 1.3.99.-, 1.3.99.13, 1.3.99.3), encoded by Noc_1735. KEGG R01279.
- H2O + (E)-hexadec-2-enoyl-CoA <-> (S)-3-hydroxypalmitoyl-CoA in the intracellular. (S)-3-Hydroxyhexadecanoyl-CoA hydro-lyase (EC 4.2.1.17, 4.2.1.74), encoded by Noc_0826 or Noc_1733. KEGG R04738.
- H(+) + NADH(2-) + 3-oxopalmitoyl-CoA(4-) <-> NAD(+) + (S)-3-hydroxypalmitoyl-CoA in the intracellular. (S)-3-Hydroxyhexadecanoyl-CoA:NAD+ oxidoreductase (EC 1.1.1.211, 1.1.1.35), encoded by Noc_0826 or Noc_1733. KEGG R04737.
- H(+) + NADH(2-) + acetoacetyl-CoA(4-) <-> (S)-3-hydroxybutanoyl-CoA(4-) + NAD(+) in the intracellular. (S)-3-Hydroxybutanoyl-CoA:NAD+ oxidoreductase (EC 1.1.1.157, 1.1.1.211, 1.1.1.35), encoded by Noc_0826 or Noc_1733. KEGG R01975.
- H2O + crotonoyl-CoA(4-) <-> (S)-3-hydroxybutanoyl-CoA(4-) in the intracellular. (S)-3-Hydroxybutanoyl-CoA hydro-lyase (EC 4.2.1.-, 4.2.1.116, 4.2.1.17, 4.2.1.55), encoded by Noc_0826 or Noc_1733. KEGG R03026.
- (R)-3-hydroxybutanoyl-CoA(4-) <-> (S)-3-hydroxybutanoyl-CoA(4-) in the intracellular. (S)-3-Hydroxybutanoyl-CoA 3-epimerase (EC 5.1.2.3), encoded by Noc_0826 or Noc_1733 or MetaCyc_GCI3_833_MONOMER. KEGG R03276.
- H(+) + NADH(2-) + 3-oxohexanoyl-CoA <-> (S)-3-hydroxyhexanoyl-CoA + NAD(+) in the intracellular. (S)-hydroxyhexanoyl-CoA:NAD+ oxidoreductase (EC 1.1.1.211, 1.1.1.35), encoded by Noc_0826 or Noc_1733. KEGG R04748.
- H2O + trans-hex-2-enoyl-CoA <-> (S)-3-hydroxyhexanoyl-CoA in the intracellular. (S)-Hydroxyhexanoyl-CoA hydro-lyase (EC 4.2.1.-, 4.2.1.17, 4.2.1.74), encoded by Noc_0826 or Noc_1733. KEGG R04749.
- H(+) + NADH(2-) + 3-oxooctanoyl-CoA <-> (S)-3-hydroxyoctanoyl-CoA + NAD(+) in the intracellular. (S)-hydroxyoctanoyl-CoA:NAD+ oxidoreductase (EC 1.1.1.211, 1.1.1.35), encoded by Noc_0826 or Noc_1733. KEGG R04745.
- H2O + trans-oct-2-enoyl-CoA <-> (S)-3-hydroxyoctanoyl-CoA in the intracellular. (S)-Hydroxyoctanoyl-CoA hydro-lyase (EC 4.2.1.17, 4.2.1.74), encoded by Noc_0826 or Noc_1733. KEGG R04746.
- H(+) + NADH(2-) + 3-oxodecanoyl-CoA <-> (S)-3-hydroxydecanoyl-CoA + NAD(+) in the intracellular. (S)-hydroxydecanoyl-CoA:NAD+ oxidoreductase (EC 1.1.1.211, 1.1.1.35), encoded by Noc_0826 or Noc_1733. KEGG R04743.
- H2O + trans-dec-2-enoyl-CoA <-> (S)-3-hydroxydecanoyl-CoA in the intracellular. (S)-Hydroxydecanoyl-CoA hydro-lyase (EC 4.2.1.17, 4.2.1.74), encoded by Noc_0826 or Noc_1733 or MetaCyc_GCI3_1920_MONOMER. KEGG R04744.
- H(+) + NADH(2-) + 3-oxolauroyl-CoA <-> (S)-3-hydroxylauroyl-CoA + NAD(+) in the intracellular. (S)-3-hydroxydodecanoyl-CoA:NAD+ oxidoreductase (EC 1.1.1.211, 1.1.1.35), encoded by Noc_0826 or Noc_1733. KEGG R04741.
- H2O + trans-dodec-2-enoyl-CoA(4-) <-> (S)-3-hydroxylauroyl-CoA in the intracellular. (S)-3-Hydroxydodecanoyl-CoA hydro-lyase (EC 4.2.1.17, 4.2.1.74), encoded by Noc_0826 or Noc_1733. KEGG R04170.
- H(+) + NADH(2-) + aldehyde <-> NAD(+) + a primary alcohol in the intracellular. primary_alcohol:NAD+ oxidoreductase (EC 1.1.1.1, 1.1.1.71), encoded by Noc_1394. KEGG R00623, R07326.
- H(+) + NADH(2-) + 3-oxotetradecanoyl-CoA <-> (S)-3-hydroxytetradecanoyl-CoA + NAD(+) in the intracellular. (S)-3-Hydroxytetradecanoyl-CoA:NAD+ oxidoreductase (EC 1.1.1.211, 1.1.1.35), encoded by Noc_0826 or Noc_1733. KEGG R04739.
- H2O + trans-tetradec-2-enoyl-CoA <-> (S)-3-hydroxytetradecanoyl-CoA in the intracellular. (S)-3-Hydroxytetradecanoyl-CoA hydro-lyase (EC 4.2.1.17, 4.2.1.74), encoded by Noc_0826 or Noc_1733. KEGG R04740.
- H2O + aldehyde + NAD(+) <-> 2 H(+) + NADH(2-) + fatty acid anion in the intracellular. Aldehyde:NAD+ oxidoreductase (EC 1.2.1.3, 1.2.1.5), encoded by Noc_1710 or Noc_2605 or Noc_2916 or MetaCyc_GCI3_1737_MONOMER or MetaCyc_GCI3_2652_MONOMER or MetaCyc_GCI3_2967_MONOMER. KEGG R00538, R00631.
- H(+) + FADH2 + trans-dec-2-enoyl-CoA <-> H(+) + decanoyl-CoA + FAD in the intracellular. Decanoyl-CoA:(acceptor) 2,3-oxidoreductase (EC 1.3.3.6, 1.3.8.7, 1.3.8.8, 1.3.99.-, 1.3.99.13, 1.3.99.3), encoded by Noc_1735. KEGG R04754.
- CoA + 3-oxolauroyl-CoA <-> acetyl-CoA(4-) + decanoyl-CoA in the intracellular. Decanoyl-CoA:acetyl-CoA C-acyltransferase (EC 2.3.1.155, 2.3.1.16, 2.3.1.9), encoded by Noc_1734. KEGG R04742.
- CoA + 3-oxohexanoyl-CoA <-> acetyl-CoA(4-) + butanoyl-CoA in the intracellular. butanoyl-CoA:acetyl-CoA C-butanoyltransferase (EC 2.3.1.155, 2.3.1.16, 2.3.1.9), encoded by Noc_0827 or Noc_1891 or Noc_1734. KEGG R01177.
- CoA + 3-oxooctanoyl-CoA <-> acetyl-CoA(4-) + hexanoyl-CoA in the intracellular. Hexanoyl-CoA:acetyl-CoA C-acyltransferase (EC 2.3.1.155, 2.3.1.16, 2.3.1.9), encoded by Noc_1734. KEGG R04747.
- CoA + 3-oxodecanoyl-CoA <-> acetyl-CoA(4-) + octanoyl-CoA(4-) in the intracellular. Octanoyl-CoA:acetyl-CoA C-acyltransferase (EC 2.3.1.155, 2.3.1.16, 2.3.1.9), encoded by Noc_1734. KEGG R03778.
- CoA + 3-oxotetradecanoyl-CoA <-> acetyl-CoA(4-) + lauroyl-CoA(4-) in the intracellular. Lauroyl-CoA:acetyl-CoA C-acyltransferase (EC 2.3.1.155, 2.3.1.16, 2.3.1.9), encoded by Noc_1734. KEGG R03858.
- CoA + 3-oxopalmitoyl-CoA(4-) <-> acetyl-CoA(4-) + myristoyl-CoA(4-) in the intracellular. myristoyl-CoA:acetylCoA C-myristoyltransferase (EC 2.3.1.155, 2.3.1.16, 2.3.1.9), encoded by Noc_1734. KEGG R03991.
- CoA + acetoacetyl-CoA(4-) <-> 2 acetyl-CoA(4-) in the intracellular. Acetyl-CoA:acetyl-CoA C-acetyltransferase (EC 2.3.1.16, 2.3.1.9), encoded by Noc_0827 or Noc_1891. KEGG R00238.
- H(+) + myristoyl-CoA(4-) + FAD <-> H(+) + FADH2 + trans-tetradec-2-enoyl-CoA in the intracellular. Tetradecanoyl-CoA:(acceptor) 2,3-oxidoreductase (EC 1.3.3.6, 1.3.8.7, 1.3.8.8, 1.3.8.9, 1.3.99.-, 1.3.99.13, 1.3.99.3), encoded by Noc_1735. KEGG R03990.
- H(+) + lauroyl-CoA(4-) + FAD <-> H(+) + FADH2 + trans-dodec-2-enoyl-CoA(4-) in the intracellular. Lauroyl-CoA:(acceptor) 2,3-oxidoreductase (EC 1.3.3.6, 1.3.8.7, 1.3.8.8, 1.3.99.-, 1.3.99.13, 1.3.99.3), encoded by Noc_1735. KEGG R03857.
- H(+) + octanoyl-CoA(4-) + FAD <-> H(+) + FADH2 + trans-oct-2-enoyl-CoA in the intracellular. Octanoyl-CoA:oxygen 2-oxidoreductase (EC 1.3.3.6, 1.3.8.7, 1.3.8.8, 1.3.99.-, 1.3.99.13, 1.3.99.3), encoded by Noc_1735. KEGG R03777.
- H(+) + FADH2 + trans-hex-2-enoyl-CoA <-> H(+) + hexanoyl-CoA + FAD in the intracellular. Hexanoyl-CoA:(acceptor) 2,3-oxidoreductase (EC 1.3.3.6, 1.3.8.1, 1.3.8.7, 1.3.8.8, 1.3.99.-, 1.3.99.13, 1.3.99.2, 1.3.99.3), encoded by Noc_1735 or Noc_1555. KEGG R04751.
- H(+) + crotonoyl-CoA(4-) + FADH2 <-> H(+) + butanoyl-CoA + FAD in the intracellular. Butanoyl-CoA:oxygen 2-oxidoreductase (EC 1.3.3.6, 1.3.8.1, 1.3.8.7, 1.3.99.-, 1.3.99.2, 1.3.99.3), encoded by Noc_1735 or Noc_1555. KEGG R01175.
- ATP + oleate + holo-[acyl-carrier protein] <-> diphosphate(3-) + AMP + acyl-[acyl-carrier protein] in the intracellular. Long-chain-fatty-acid:[acyl-carrier-protein] ligase (AMP-forming) (EC 6.2.1.20), encoded by Noc_2380. KEGG R01406.
- diphosphate(3-) + AMP + palmitoyl-CoA <-> palmitate + CoA + ATP in the intracellular. Palmitate:CoA ligase (AMP-forming) (EC 6.2.1.12, 6.2.1.3), encoded by Noc_0825. KEGG R01280.
- trans,cis-Lauro-2,6-dienoyl-CoA <-> cis,cis-3,6-Dodecadienoyl-CoA in the intracellular. cis,cis-3,6-Dodecadienoyl-CoA delta3-cis-delta2-trans-isomerase (EC 5.3.3.8), encoded by Noc_0826 or Noc_1733. KEGG R04756.